AGORA2 Streptococcus mutans 3SN1: Phenylalanine metabolism
Organism: Streptococcus mutans 3SN1
13 reactions and 19 genes.

- D-Erythrose 4-phosphate + H2O + Phosphoenolpyruvate => 2-Dehydro-3-deoxy-D-arabino-heptonate 7-phosphate + phosphate in the cytosol. 3-deoxy-D-arabino-heptulosonate 7-phosphate synthetase (EC 4.1.2.15), no gene assigned.
- 2-Dehydro-3-deoxy-D-arabino-heptonate 7-phosphate => 3-Dehydroquinate + phosphate in the cytosol. 3-dehydroquinate synthase (EC 4.2.3.4), encoded by aroB or SMU26_RS05730.
- 3-Dehydroquinate => 3-Dehydroshikimate + H2O in the cytosol. 3-dehydroquinate dehydratase, irreversible (EC 4.2.1.10), encoded by SMU26_RS05740.
- 3-Dehydroshikimate + H+ + NADPH <=> NADP+ + Shikimate in the cytosol. shikimate dehydrogenase (EC 1.1.1.25), encoded by SMU26_RS05735 or WP_002271131.1.
- ATP + Shikimate => ADP + H+ + Shikimate 5-phosphate in the cytosol. shikimate kinase (EC 2.7.1.71), encoded by 857149.3.1159_1.peg.
- Phosphoenolpyruvate + Shikimate 5-phosphate <=> 5-O-(1-Carboxyvinyl)-3-phosphoshikimate + phosphate in the cytosol. 3-phosphoshikimate 1-carboxyvinyltransferase (EC 2.5.1.19), encoded by 857149.3.1160_6.peg.
- 5-O-(1-Carboxyvinyl)-3-phosphoshikimate => chorismate + phosphate in the cytosol. chorismate synthase (EC 4.2.3.5), encoded by 857149.3.1163_9.peg.
- chorismate => Prephenate in the cytosol. chorismate mutase (EC 5.4.99.5), encoded by 857149.3.1067_10.peg or 857149.3.230_10.peg.
- L-Arogenate + Oxaloacetate <=> L-aspartate + Prephenate in the cytosol. L-arogenate:2-oxoglutarate aminotransferase (EC 2.6.1.57), encoded by 857149.3.1083_20.peg or 857149.3.1132_21.peg or 857149.3.1571_18.peg or 857149.3.1828_21.peg or 857149.3.690_21.peg.
- H+ + Prephenate => CO2 + H2O + keto-phenylpyruvate in the cytosol. prephenate dehydratase (EC 4.2.1.51), encoded by 857149.3.1158_13.peg.
- 2-Oxoglutarate + L-phenylalanine <=> L-glutamate + keto-phenylpyruvate in the cytosol. Phenylalanine Transaminase (EC 2.6.1.1, 2.6.1.42, 2.6.1.5, 2.6.1.57, 2.6.1.58, 2.6.1.9), encoded by 857149.3.1083_20.peg or 857149.3.1132_21.peg or 857149.3.1571_18.peg or 857149.3.1828_21.peg or 857149.3.690_21.peg.
- 2 L-dopa + 2 2-Oxoglutarate <=> 2 3-(4-hydroxyphenyl)pyruvate + 2 L-glutamate + O2 in the cytosol. 3,4-Dihydroxy-L-phenylalanine:2-oxoglutarate aminotransferase, encoded by WP_002271033.1.
- H+ + L-phenylalanine => CO2 + 2-phenylethanamine in the cytosol. L-Phenylalanine Carboxy-Lyase (EC 4.1.1.28, 4.1.1.53), encoded by WP_002263316.1 or SMU26_RS03030.